KBase model GCF_000827005.1: Vitamin B6 metabolism
Organism: Streptomyces albus
6 reactions and 10 genes.
The model file names no subsystems; reactions are grouped by the subsystem or pathway that their identifiers have in BiGG, VMH, KEGG or MetaCyc, so a group may be only a fragment of its pathway.

- H2O + NAD + D-Erythrose4-phosphate -> NADH + 2 H+ + 4-Phosphoerythronate in the cytosol. D-erythrose 4-phosphate:NAD+ oxidoreductase (EC 1.2.1.72), encoded by SLNWT_RS27445.
- H2O + O2 + Pyridoxamine phosphate -> NH3 + Pyridoxal phosphate + H2O2 in the cytosol. Pyridoxamine-5'-phosphate:oxygen oxidoreductase (deaminating) (EC 1.4.3.5), encoded by SLNWT_RS19805 and SLNWT_RS10250 and SLNWT_RS08345.
- H2O + 4-(Phosphonooxy)-threonine -> Phosphate + 4-Hydroxy-L-threonine in the cytosol. O-Phospho-4-hydroxy-L-threonine phospho-lyase (adding water) (EC 4.2.3.1), encoded by SLNWT_RS10425 and SLNWT_RS19400 and SLNWT_RS09045.
- L-Glutamine + Glyceraldehyde3-phosphate + D-Ribulose5-phosphate -> 3 H2O + Phosphate + Pyridoxal phosphate + L-Glutamate + H+ in the cytosol. Pyridoxal 5-phosphate synthase, encoded by SLNWT_RS29615 or SLNWT_RS29610.
- 2-Oxoglutarate + 4-(Phosphonooxy)-threonine <-> L-Glutamate + 2-Oxo-3-hydroxy-4-phosphobutanoate in the cytosol. O-Phospho-4-hydroxy-L-threonine:2-oxoglutarate aminotransferase (EC 2.6.1.52), encoded by SLNWT_RS19700.
- O2 + Pyridoxine phosphate -> Pyridoxal phosphate + H2O2 in the cytosol. Pyridoxine 5-phosphate:oxygen oxidoreductase (deaminating) (EC 1.4.3.5), encoded by SLNWT_RS19805 and SLNWT_RS10250 and SLNWT_RS08345.

Genes: SLNWT_RS27445, SLNWT_RS19805, SLNWT_RS10250, SLNWT_RS08345, SLNWT_RS10425, SLNWT_RS19400, SLNWT_RS09045, SLNWT_RS29615, SLNWT_RS29610, SLNWT_RS19700